One subsystem of SRR22360832_bin.28 (ParkinsonLab/Chicken_microbiome), a genome-scale metabolic model of an organism or community that the file does not name: 7 reactions and 6 genes.

1. meso-2,6-diaminoheptanedioate carboxy-lyase (L-lysine-forming), EC 4.1.1.20
   H+ + meso-2,6-Diaminopimelate -> CO2 + L-Lysine  (cytosol)
   Genes: k141_229698_2341_3636

2. ATP:L-aspartate 4-phosphotransferase, EC 2.7.2.4
   ATP + L-Aspartate <-> ADP + 4-Phospho-L-aspartate  (cytosol)
   Genes: k141_118188_6832_5531

3. L-Aspartate-4-semialdehyde:NADP+ oxidoreductase (phosphorylating), EC 1.2.1.11
   Phosphate + NADP + L-Aspartate4-semialdehyde <-> H+ + NADPH + 4-Phospho-L-aspartate  (cytosol)
   Genes: k141_11924_7608_6601

4. L-Aspartate-4-semialdehyde hydro-lyase (adding pyruvate and cyclizing), EC 4.3.3.7, 4.2.1.52
   Pyruvate + L-Aspartate4-semialdehyde -> H2O + H+ + (2S,4S)-4-Hydroxy-2,3,4,5-tetrahydrodipicolinate  (cytosol)
   Genes: k141_11924_6560_5685

5. 2,3,4,5-Tetrahydrodipicolinate:NAD+ oxidoreductase, EC 1.17.1.8, 1.3.1.26
   H+ + NADH + (2S,4S)-4-Hydroxy-2,3,4,5-tetrahydrodipicolinate -> H2O + NAD + tetrahydrodipicolinate  (cytosol)
   Genes: k141_11924_5634_4900

6. 2,3,4,5-Tetrahydrodipicolinate:NADP+ oxidoreductase, EC 1.17.1.8, 1.3.1.26
   H+ + NADPH + (2S,4S)-4-Hydroxy-2,3,4,5-tetrahydrodipicolinate -> H2O + NADP + tetrahydrodipicolinate  (cytosol)
   Genes: k141_11924_5634_4900

7. meso-2,6-diaminoheptanedioate:NADP+ oxidoreductase (deaminating), EC 1.4.1.16
   H2O + NADP + meso-2,6-Diaminopimelate <-> H+ + NH3 + NADPH + L-2-Amino-6-oxopimelate  (cytosol)
   Genes: k141_25276_5327_4344

Genes: k141_229698_2341_3636, k141_118188_6832_5531, k141_11924_7608_6601, k141_11924_6560_5685, k141_25276_5327_4344, k141_11924_5634_4900

Subsystem: L-lysine biosynthesis III